# Degradation of flavonoids - Rhodopseudomonas sp. P2A-2r
KEGG pathway rhor00946
Organism: Rhodopseudomonas sp. P2A-2r (Prokaryotes > Bacteria > Alphaproteobacteria > Rhodopseudomonas)
The steps and any description are KEGG's general ones. This genome's genes are matched to them by orthology.
Only part of this genome's gene assignments is listed here.
Class: Metabolism > Biosynthesis of other secondary metabolites

Reactions
* Daidzin => Daidzein. Daidzin + H2O <=> Daidzein + beta-D-Glucose (R13051, EC 3.2.1.21). Catalysed by beta-glucosidase: ONR75_16270.
* Genistin => Genistein. Genistin + H2O <=> Genistein + beta-D-Glucose (R13052, EC 3.2.1.21). Catalysed by beta-glucosidase: ONR75_16270.
* Isoquercitrin => Quercetin. Isoquercitrin + H2O <=> Quercetin + beta-D-Glucose (R13065, EC 3.2.1.21). Catalysed by beta-glucosidase: ONR75_16270.
* Naringenin 7-O-beta-D-glucoside => Naringenin. Naringenin 7-O-beta-D-glucoside + H2O <=> Naringenin + beta-D-Glucose (R13081, EC 3.2.1.21). Catalysed by beta-glucosidase: ONR75_16270.
